Microbial metabolism in diverse environments - Microbacterium oxydans (part 1 of 2)
KEGG pathway moy01120
Organism: Microbacterium oxydans (Prokaryotes > Bacteria > Actinomycetota > Microbacterium)
The steps and any description are KEGG's general ones. This genome's genes are matched to them by orthology.
Class: Pathway map

## Pentose phosphate pathway (Pentose phosphate cycle) (module M00004, complete in this genome)
1) beta-D-Glucose 6-phosphate <=> D-Glucono-1,5-lactone 6-phosphate. beta-D-Glucose 6-phosphate + NADP+ <=> D-Glucono-1,5-lactone 6-phosphate + NADPH + H+ (R02736, EC 1.1.1.363, 1.1.1.49). Catalysed by glucose-6-phosphate 1-dehydrogenase: zwf2 (CVS54_01681). Alternatively: beta-D-Glucose 6-phosphate + NAD+ <=> D-Glucono-1,5-lactone 6-phosphate + NADH + H+ (R10907, EC 1.1.1.363). Catalysed by glucose-6-phosphate 1-dehydrogenase: zwf2.
2) D-Glucono-1,5-lactone 6-phosphate <=> 6-Phospho-D-gluconate. D-Glucono-1,5-lactone 6-phosphate + H2O <=> 6-Phospho-D-gluconate (R02035, EC 3.1.1.31). Catalysed by 6-phosphogluconolactonase: pgl_2 (CVS54_01679).
3) 6-Phospho-D-gluconate <=> D-Ribulose 5-phosphate. 6-Phospho-D-gluconate + NADP+ <=> D-Ribulose 5-phosphate + CO2 + NADPH + H+ (R01528, EC 1.1.1.44). Catalysed by 6-phosphogluconate dehydrogenase: gnd (CVS54_01207). Alternatively: 6-Phospho-D-gluconate + NAD+ <=> D-Ribulose 5-phosphate + CO2 + NADH + H+ (R10221, EC 1.1.1.343). Catalysed by 6-phosphogluconate dehydrogenase: gnd.
4) D-Ribulose 5-phosphate <=> D-Xylulose 5-phosphate (R01529, EC 5.1.3.1). Catalysed by ribulose-phosphate 3-epimerase: rpe (CVS54_01872).
5) From the product of step 3: D-Ribulose 5-phosphate <=> D-Ribose 5-phosphate. D-Ribose 5-phosphate <=> D-Ribulose 5-phosphate (R01056, EC 5.3.1.6). Catalysed by ribose 5-phosphate isomerase B: rpiB (CVS54_01954).
6) D-Ribose 5-phosphate + D-Xylulose 5-phosphate <=> Sedoheptulose 7-phosphate + D-Glyceraldehyde 3-phosphate. Sedoheptulose 7-phosphate + D-Glyceraldehyde 3-phosphate <=> D-Ribose 5-phosphate + D-Xylulose 5-phosphate (R01641, EC 2.2.1.1). Catalysed by transketolase: tkt (CVS54_01684).
7) Sedoheptulose 7-phosphate + D-Glyceraldehyde 3-phosphate <=> D-Erythrose 4-phosphate + D-Fructose 6-phosphate (R08575, EC 2.2.1.2). Catalysed by transaldolase: tal_1 (CVS54_01683), tal_2 (CVS54_03338).
8) D-Erythrose 4-phosphate + D-Xylulose 5-phosphate <=> D-Fructose 6-phosphate + D-Glyceraldehyde 3-phosphate. D-Fructose 6-phosphate + D-Glyceraldehyde 3-phosphate <=> D-Erythrose 4-phosphate + D-Xylulose 5-phosphate (R01067, EC 2.2.1.1). Catalysed by transketolase: tkt.
9) D-Fructose 6-phosphate <=> alpha-D-Glucose 6-phosphate. alpha-D-Glucose 6-phosphate <=> D-Fructose 6-phosphate (R13199, EC 5.3.1.9). Catalysed by glucose-6-phosphate isomerase: pgi (CVS54_01682); glucose-6-phosphate isomerase, archaeal: pgiA (CVS54_03319).
10) alpha-D-Glucose 6-phosphate <=> beta-D-Glucose 6-phosphate (R02739, EC 5.3.1.9). Catalysed by glucose-6-phosphate isomerase: pgi; glucose-6-phosphate isomerase, archaeal: pgiA.

## Methylcitrate cycle (module M00982, complete in this genome)
1) Oxaloacetate + Propanoyl-CoA <=> 2-Methylcitrate. 2-Methylcitrate + CoA <=> Propanoyl-CoA + Oxaloacetate + H2O (R00931, EC 2.3.3.5). Catalysed by 2-methylcitrate synthase: gltA (CVS54_03311).
2) 2-Methylcitrate <=> 2-Methyl-trans-aconitate. Reaction R11263. No gene is listed for this step.
3) 2-Methyl-trans-aconitate <=> (Z)-But-2-ene-1,2,3-tricarboxylate. Reaction R11264. No gene is listed for this step.
* Alternative to steps 2-3: 2-Methylcitrate <=> (Z)-But-2-ene-1,2,3-tricarboxylate. 2-Methylcitrate <=> (Z)-But-2-ene-1,2,3-tricarboxylate + H2O (R04424, EC 4.2.1.79). Catalysed by 2-methylcitrate dehydratase: prpD2 (CVS54_03313).
4) (Z)-But-2-ene-1,2,3-tricarboxylate <=> (2S,3R)-3-Hydroxybutane-1,2,3-tricarboxylate. (2S,3R)-3-Hydroxybutane-1,2,3-tricarboxylate <=> (Z)-But-2-ene-1,2,3-tricarboxylate + H2O (R04425, EC 4.2.1.99). Catalysed by aconitate hydratase A / 2-methylisocitrate dehydratase: acnA (CVS54_01783).
5) (2S,3R)-3-Hydroxybutane-1,2,3-tricarboxylate <=> Succinate. (2S,3R)-3-Hydroxybutane-1,2,3-tricarboxylate <=> Pyruvate + Succinate (R00409, EC 4.1.3.30). Catalysed by isocitrate/methylisocitrate lyase: icl1 (CVS54_02962); methylisocitrate lyase: prpB (CVS54_03312).
6) Succinate <=> Fumarate. Quinone + Succinate <=> Hydroquinone + Fumarate (R02164, EC 1.3.5.1). Catalysed by succinate dehydrogenase flavoprotein subunit: sdhA_1 (CVS54_00804), sdhA_2 (CVS54_01228); succinate dehydrogenase iron-sulfur subunit: sdhB (CVS54_01227); succinate dehydrogenase cytochrome b subunit: sdhC (CVS54_01230); succinate dehydrogenase membrane anchor subunit: CVS54_01229.
7) Fumarate <=> (S)-Malate. (S)-Malate <=> Fumarate + H2O (R01082, EC 4.2.1.2). Catalysed by fumarate hydratase, class II: fumC (CVS54_02524).
8) (S)-Malate <=> Oxaloacetate. (S)-Malate + NAD+ <=> Oxaloacetate + NADH + H+ (R00342, EC 1.1.1.37). Catalysed by malate dehydrogenase: mdh (CVS54_00649). Alternatively: (S)-Malate + Quinone <=> Oxaloacetate + Hydroquinone (R00361, EC 1.1.5.4). Catalysed by malate dehydrogenase (quinone): mqo (CVS54_02876).

## Phosphate acetyltransferase-acetate kinase pathway, acetyl-CoA => acetate (module M00579, complete in this genome)
1) Acetyl-CoA <=> Acetyl phosphate. Acetyl-CoA + Orthophosphate <=> CoA + Acetyl phosphate (R00230, EC 2.3.1.8). Catalysed by phosphate acetyltransferase: pta (CVS54_02885).
2) Acetyl phosphate <=> Acetate. ATP + Acetate <=> ADP + Acetyl phosphate (R00315, EC 2.7.2.1). Catalysed by acetate kinase: ackA (CVS54_02884).

## Reductive pentose phosphate cycle (Calvin cycle) (module M00165, partly present)
1) CO2 + D-Ribulose 1,5-bisphosphate <=> 3-Phospho-D-glycerate. Reaction R00024. No gene is listed for this step.
2) 3-Phospho-D-glycerate <=> 3-Phospho-D-glyceroyl phosphate. ATP + 3-Phospho-D-glycerate <=> ADP + 3-Phospho-D-glyceroyl phosphate (R01512, EC 2.7.2.3). Catalysed by phosphoglycerate kinase: pgk (CVS54_01552).
3) 3-Phospho-D-glyceroyl phosphate <=> D-Glyceraldehyde 3-phosphate. D-Glyceraldehyde 3-phosphate + Orthophosphate + NAD+ <=> 3-Phospho-D-glyceroyl phosphate + NADH + H+ (R01061, EC 1.2.1.12, 1.2.1.59). Catalysed by glyceraldehyde 3-phosphate dehydrogenase (phosphorylating): gap2_1 (CVS54_00051), gap (CVS54_01551), gap2_2 (CVS54_02600), gap2_3 (CVS54_03159); glyceraldehyde-3-phosphate dehydrogenase (NAD(P)+) (phosphorylating): CVS54_03751. Alternatively: D-Glyceraldehyde 3-phosphate + Orthophosphate + NADP+ <=> 3-Phospho-D-glyceroyl phosphate + NADPH + H+ (R01063, EC 1.2.1.59). Catalysed by glyceraldehyde-3-phosphate dehydrogenase (NAD(P)+) (phosphorylating): CVS54_03751.
4) D-Glyceraldehyde 3-phosphate <=> Glycerone phosphate (R01015, EC 5.3.1.1). Catalysed by triosephosphate isomerase (TIM): tpiA (CVS54_01553).
5) D-Glyceraldehyde 3-phosphate + Glycerone phosphate <=> D-Fructose 1,6-bisphosphate. D-Fructose 1,6-bisphosphate <=> Glycerone phosphate + D-Glyceraldehyde 3-phosphate (R01068, EC 4.1.2.13). Catalysed by fructose-bisphosphate aldolase, class II: fbaA (CVS54_00141), fba (CVS54_02516).
6) D-Fructose 1,6-bisphosphate <=> D-Fructose 6-phosphate. D-Fructose 1,6-bisphosphate + H2O <=> D-Fructose 6-phosphate + Orthophosphate (R00762, EC 3.1.3.11). Catalysed by fructose-1,6-bisphosphatase II: glpX (CVS54_02515).
7) D-Fructose 6-phosphate + D-Glyceraldehyde 3-phosphate <=> D-Erythrose 4-phosphate + D-Xylulose 5-phosphate. Reaction R01067 (tkt), as in step 8 of module M00004.
8) D-Erythrose 4-phosphate + Glycerone phosphate <=> Sedoheptulose 1,7-bisphosphate. Sedoheptulose 1,7-bisphosphate <=> Glycerone phosphate + D-Erythrose 4-phosphate (R01829, EC 4.1.2.13). Catalysed by fructose-bisphosphate aldolase, class II: fbaA, fba.
9) From the product of step 7: D-Erythrose 4-phosphate + D-Fructose 6-phosphate <=> Sedoheptulose 7-phosphate + D-Glyceraldehyde 3-phosphate. Reaction R08575 (tal_1, tal_2), as in step 7 of module M00004.
10) From the product of step 8: Sedoheptulose 1,7-bisphosphate <=> Sedoheptulose 7-phosphate. Reaction R01845. No gene is listed for this step.
11) Sedoheptulose 7-phosphate + D-Glyceraldehyde 3-phosphate <=> D-Ribose 5-phosphate + D-Xylulose 5-phosphate. Reaction R01641 (tkt), as in step 6 of module M00004.
12) D-Ribose 5-phosphate <=> D-Ribulose 5-phosphate. Reaction R01056 (rpiB), as in step 5 of module M00004.
13) From the product of step 11: D-Xylulose 5-phosphate <=> D-Ribulose 5-phosphate. Reaction R01529 (rpe), as in step 4 of module M00004.
14) D-Ribulose 5-phosphate <=> D-Ribulose 1,5-bisphosphate. Reaction R01523. No gene is listed for this step.

## Reductive citrate cycle (Arnon-Buchanan cycle) (module M00173, partly present)
1) Acetyl-CoA <=> Pyruvate. Reaction R01196 or R10866. No gene is listed for this step.
2) Pyruvate <=> Phosphoenolpyruvate. Reaction R00199 or R00206. No gene is listed for this step.
3) Phosphoenolpyruvate <=> Oxaloacetate. Orthophosphate + Oxaloacetate <=> H2O + Phosphoenolpyruvate + CO2 (R00345, EC 4.1.1.31). Catalysed by phosphoenolpyruvate carboxylase: ppc (CVS54_02564).
* Alternative to steps 2-3: Pyruvate <=> Oxaloacetate. ATP + Pyruvate + HCO3- <=> ADP + Orthophosphate + Oxaloacetate (R00344, EC 6.4.1.1). Catalysed by pyruvate carboxylase: accA1_1 (CVS54_01468).
4) Oxaloacetate <=> (S)-Malate. Reaction R00342 (mdh), as in step 8 of module M00982.
5) (S)-Malate <=> Fumarate. Reaction R01082 (fumC), as in step 7 of module M00982.
6) Fumarate <=> Succinate. Reaction R02164 (sdhA_1, sdhA_2, sdhB, sdhC, CVS54_01229), as in step 6 of module M00982.
7) Succinate <=> Succinyl-CoA. ATP + Succinate + CoA <=> ADP + Orthophosphate + Succinyl-CoA (R00405, EC 6.2.1.5). Catalysed by succinyl-CoA synthetase alpha subunit: sucD (CVS54_01070); succinyl-CoA synthetase beta subunit: sucC (CVS54_01069).
8) Succinyl-CoA <=> 2-Oxoglutarate. Reaction R01197. No gene is listed for this step.
9) 2-Oxoglutarate <=> Isocitrate. Isocitrate + NADP+ <=> 2-Oxoglutarate + CO2 + NADPH + H+ (R00267, EC 1.1.1.42). Catalysed by isocitrate dehydrogenase: icd (CVS54_01084).
10) Isocitrate <=> cis-Aconitate. Isocitrate <=> cis-Aconitate + H2O (R01900, EC 4.2.1.3). Catalysed by aconitate hydratase: acnA.
11) cis-Aconitate <=> Citrate. Citrate <=> cis-Aconitate + H2O (R01325, EC 4.2.1.3). Catalysed by aconitate hydratase: acnA.
12) Citrate <=> (3S)-Citryl-CoA. Reaction R01322. No gene is listed for this step.
13) (3S)-Citryl-CoA <=> Oxaloacetate + Acetyl-CoA. Reaction R00354. No gene is listed for this step.

## Phenylacetate degradation, phenylaxetate => acetyl-CoA/succinyl-CoA (module M00878, partly present)
1) Phenylacetic acid <=> Phenylacetyl-CoA. ATP + Phenylacetic acid + CoA <=> AMP + Diphosphate + Phenylacetyl-CoA (R02539, EC 6.2.1.30). Catalysed by phenylacetate-CoA ligase: paaK (CVS54_01136).
2) Phenylacetyl-CoA <=> 2-(1,2-Epoxy-1,2-dihydrophenyl)acetyl-CoA. Phenylacetyl-CoA + Oxygen + NADPH + H+ <=> 2-(1,2-Epoxy-1,2-dihydrophenyl)acetyl-CoA + H2O + NADP+ (R09838, EC 1.14.13.149). Catalysed by ring-1,2-phenylacetyl-CoA epoxidase subunit PaaA: paaA (CVS54_01127); ring-1,2-phenylacetyl-CoA epoxidase subunit PaaB: paaB (CVS54_01126); ring-1,2-phenylacetyl-CoA epoxidase subunit PaaC: paaC (CVS54_01125); ring-1,2-phenylacetyl-CoA epoxidase subunit PaaD: paaD (CVS54_01124); ring-1,2-phenylacetyl-CoA epoxidase subunit PaaE: paaE (CVS54_01123).
3) 2-(1,2-Epoxy-1,2-dihydrophenyl)acetyl-CoA <=> 2-Oxepin-2(3H)-ylideneacetyl-CoA. Reaction R09837. No gene is listed for this step.
4) 2-Oxepin-2(3H)-ylideneacetyl-CoA <=> 3-Oxo-5,6-dehydrosuberyl-CoA semialdehyde. 2-Oxepin-2(3H)-ylideneacetyl-CoA + H2O <=> 3-Oxo-5,6-dehydrosuberyl-CoA semialdehyde (R09836, EC 3.3.2.12). Catalysed by oxepin-CoA hydrolase / 3-oxo-5,6-dehydrosuberyl-CoA semialdehyde dehydrogenase: paaZ (CVS54_01138).
5) 3-Oxo-5,6-dehydrosuberyl-CoA semialdehyde <=> 3-Oxo-5,6-dehydrosuberyl-CoA. 3-Oxo-5,6-dehydrosuberyl-CoA semialdehyde + NADP+ + H2O <=> 3-Oxo-5,6-dehydrosuberyl-CoA + NADPH + H+ (R09820, EC 1.2.1.91). Catalysed by oxepin-CoA hydrolase / 3-oxo-5,6-dehydrosuberyl-CoA semialdehyde dehydrogenase: paaZ.
6) 3-Oxo-5,6-dehydrosuberyl-CoA <=> 5-Carboxy-2-pentenoyl-CoA. Reaction R09839. No gene is listed for this step.
7) 5-Carboxy-2-pentenoyl-CoA <=> (3S)-3-Hydroxyadipyl-CoA. 5-Carboxy-2-pentenoyl-CoA + H2O <=> (3S)-3-Hydroxyadipyl-CoA (R06942, EC 4.2.1.17). Catalysed by enoyl-CoA hydratase: echA8 (CVS54_03305).
8) (3S)-3-Hydroxyadipyl-CoA <=> 3-Oxoadipyl-CoA. (3S)-3-Hydroxyadipyl-CoA + NAD+ <=> 3-Oxoadipyl-CoA + NADH + H+ (R06941, EC 1.1.1.157). Catalysed by 3-hydroxybutyryl-CoA dehydrogenase: hbd (CVS54_01139).
9) 3-Oxoadipyl-CoA <=> Succinyl-CoA. Succinyl-CoA + Acetyl-CoA <=> CoA + 3-Oxoadipyl-CoA (R00829, EC 2.3.1.16). Catalysed by acetyl-CoA acyltransferase: fadA5 (CVS54_03297), fadA (CVS54_01793).

## Semi-phosphorylative Entner-Doudoroff pathway, gluconate => glycerate-3P (module M00308, partly present)
1) D-Gluconic acid <=> 2-Dehydro-3-deoxy-D-gluconate. Reaction R01538. No gene is listed for this step.
2) 2-Dehydro-3-deoxy-D-gluconate <=> 2-Dehydro-3-deoxy-6-phospho-D-gluconate. ATP + 2-Dehydro-3-deoxy-D-gluconate <=> ADP + 2-Dehydro-3-deoxy-6-phospho-D-gluconate (R01541, EC 2.7.1.45). Catalysed by 2-dehydro-3-deoxygluconokinase: kdgK_1 (CVS54_00920), kdgK_2 (CVS54_02719).
3) 2-Dehydro-3-deoxy-6-phospho-D-gluconate <=> D-Glyceraldehyde 3-phosphate + Pyruvate (R05605, EC 4.1.2.14). Catalysed by 2-dehydro-3-deoxyphosphogluconate aldolase / (4S)-4-hydroxy-2-oxoglutarate aldolase: kdgA_1 (CVS54_01204), kdgA_2 (CVS54_03357).
4) D-Glyceraldehyde 3-phosphate <=> 3-Phospho-D-glyceroyl phosphate. Reaction R01061 (gap2_1, gap, gap2_2, gap2_3, CVS54_03751), as in step 3 of module M00165. Alternatively: Reaction R01063 (CVS54_03751), as in step 3 of module M00165.
5) 3-Phospho-D-glyceroyl phosphate <=> 3-Phospho-D-glycerate. Reaction R01512 (pgk), as in step 2 of module M00165.

## Further reactions
* Acetyl-CoA <=> Malonyl-CoA. ATP + Acetyl-CoA + HCO3- <=> ADP + Orthophosphate + Malonyl-CoA (R00742, EC 6.4.1.2). Catalysed by acetyl-CoA/propionyl-CoA/long-chain acyl-CoA carboxylase, biotin carboxylase, biotin carboxyl carrier protein: accC_1 (CVS54_00513), accC_2 (CVS54_01254).
* 3-Hydroxypropionyl-CoA <=> Propenoyl-CoA. 3-Hydroxypropionyl-CoA <=> Propenoyl-CoA + H2O (R03045, EC 4.2.1.17). Catalysed by enoyl-CoA hydratase: echA8.
* Propanoyl-CoA <=> (S)-Methylmalonyl-CoA. ATP + Propanoyl-CoA + HCO3- <=> ADP + Orthophosphate + (S)-Methylmalonyl-CoA (R01859, EC 6.4.1.3). Catalysed by acetyl-CoA/propionyl-CoA/long-chain acyl-CoA carboxylase, biotin carboxylase, biotin carboxyl carrier protein: accC_1, accC_2; propionyl-CoA/long-chain acyl-CoA carboxylase carboxyl transferase subunit: accD5 (CVS54_01262).
* Crotonoyl-CoA <=> (S)-3-Hydroxybutanoyl-CoA. (S)-3-Hydroxybutanoyl-CoA <=> Crotonoyl-CoA + H2O (R03026, EC 4.2.1.17). Catalysed by enoyl-CoA hydratase: echA8.
* Acetoacetyl-CoA <=> Acetyl-CoA. 2 Acetyl-CoA <=> CoA + Acetoacetyl-CoA (R00238, EC 2.3.1.16, 2.3.1.9). Catalysed by acetyl-CoA C-acetyltransferase: CVS54_02106, fadA5; acetyl-CoA acyltransferase: fadA5, fadA.
* Oxaloacetate + Acetyl-CoA <=> Citrate. Citrate + CoA <=> Acetyl-CoA + H2O + Oxaloacetate (R00351, EC 2.3.3.1, 2.3.3.5). Catalysed by citrate synthase: gltA2 (CVS54_02459); 2-methylcitrate synthase: gltA.
* Isocitrate <=> Oxalosuccinate. Isocitrate + NADP+ <=> Oxalosuccinate + NADPH + H+ (R01899, EC 1.1.1.42). Catalysed by isocitrate dehydrogenase: icd.
* Oxalosuccinate <=> 2-Oxoglutarate. Oxalosuccinate <=> 2-Oxoglutarate + CO2 (R00268, EC 1.1.1.42). Catalysed by isocitrate dehydrogenase: icd.
* 2-Oxoglutarate <=> L-Glutamate. L-Glutamate + NADP+ + H2O <=> 2-Oxoglutarate + Ammonia + NADPH + H+ (R00248, EC 1.4.1.13, 1.4.1.4). Catalysed by glutamate dehydrogenase (NADP+): gdh (CVS54_02565); glutamate synthase (NADPH) large chain: gltB (CVS54_01883); glutamate synthase (NADPH) small chain: gltD (CVS54_01884).
* 5-Aminopentanoate <=> 5-Oxopentanoate. 5-Aminopentanoate + 2-Oxoglutarate <=> 5-Oxopentanoate + L-Glutamate (R02274, EC 2.6.1.48). Catalysed by 4-aminobutyrate aminotransferase / (S)-3-amino-2-methylpropionate transaminase / 5-aminovalerate transaminase: gabT_1 (CVS54_02950), gabT_2 (CVS54_03157).
* 5-Oxopentanoate <=> Glutarate. 5-Oxopentanoate + NAD+ + H2O <=> Glutarate + NADH + H+ (R02401, EC 1.2.1.20). Catalysed by succinate-semialdehyde dehydrogenase / glutarate-semialdehyde dehydrogenase: sad_1 (CVS54_02581), gabD1 (CVS54_02945), sad_2 (CVS54_02946).
* Glutaryl-CoA <=> Crotonoyl-CoA. Glutaryl-CoA + Electron-transferring flavoprotein <=> Crotonoyl-CoA + Reduced electron-transferring flavoprotein + CO2 (R02488, EC 1.3.8.6). Catalysed by glutaryl-CoA dehydrogenase: mmgC_2 (CVS54_01066).
* Glycine <=> L-Serine. 5,10-Methylenetetrahydrofolate + Glycine + H2O <=> Tetrahydrofolate + L-Serine (R00945, EC 2.1.2.1). Catalysed by glycine hydroxymethyltransferase: glyA1 (CVS54_01098).
* D-Glycerate <=> 2-Phospho-D-glycerate. D-Glycerate + ATP <=> 2-Phospho-D-glycerate + ADP (R08572, EC 2.7.1.165). Catalysed by glycerate 2-kinase: glxK (CVS54_02973), garK (CVS54_03254).
* 2-Phospho-D-glycerate <=> Phosphoenolpyruvate. 2-Phospho-D-glycerate <=> Phosphoenolpyruvate + H2O (R00658, EC 4.2.1.11). Catalysed by enolase 1/2/3: eno (CVS54_02547).
* trans-Cinnamate <=> cis-3-(3-Carboxyethenyl)-3,5-cyclohexadiene-1,2-diol. trans-Cinnamate + Oxygen + NADH + H+ <=> cis-3-(3-Carboxyethenyl)-3,5-cyclohexadiene-1,2-diol + NAD+ (R06783, EC 1.14.12.19). Catalysed by 3-phenylpropionate/trans-cinnamate dioxygenase ferredoxin component: bphA3 (CVS54_01690).
* Acetate <=> Acetyl-CoA. ATP + Acetate + CoA <=> AMP + Diphosphate + Acetyl-CoA (R00235, EC 6.2.1.1). Catalysed by acetyl-CoA synthetase: acsA_1 (CVS54_01531), acsA_2 (CVS54_02860), acsA_4 (CVS54_03619).
* 10-Formyltetrahydrofolate <=> 5,10-Methenyltetrahydrofolate. 5,10-Methenyltetrahydrofolate + H2O <=> 10-Formyltetrahydrofolate + H+ (R01655, EC 3.5.4.9). Catalysed by methylenetetrahydrofolate dehydrogenase (NADP+) / methenyltetrahydrofolate cyclohydrolase: folD (CVS54_01099).
* 5,10-Methenyltetrahydrofolate <=> 5,10-Methylenetetrahydrofolate. 5,10-Methylenetetrahydrofolate + NADP+ <=> 5,10-Methenyltetrahydrofolate + NADPH (R01220, EC 1.5.1.5). Catalysed by methylenetetrahydrofolate dehydrogenase (NADP+) / methenyltetrahydrofolate cyclohydrolase: folD.
* (2R)-3-Sulfolactate <=> 3-Sulfopyruvate. (2R)-3-Sulfolactate + NAD+ <=> 3-Sulfopyruvate + NADH + H+ (R07136, EC 1.1.1.37). Catalysed by malate dehydrogenase: mdh.
* L-Aspartate <=> 4-Phospho-L-aspartate. ATP + L-Aspartate <=> ADP + 4-Phospho-L-aspartate (R00480, EC 2.7.2.4). Catalysed by aspartate kinase: ask (CVS54_02878).
* 4-Phospho-L-aspartate <=> L-Aspartate 4-semialdehyde. L-Aspartate 4-semialdehyde + Orthophosphate + NADP+ <=> 4-Phospho-L-aspartate + NADPH + H+ (R02291, EC 1.2.1.11). Catalysed by aspartate-semialdehyde dehydrogenase: asd (CVS54_02877).
* 2-Hydroxy-5-carboxymethylmuconate semialdehyde <=> 5-Carboxymethyl-2-hydroxymuconate. 2-Hydroxy-5-carboxymethylmuconate semialdehyde + NAD+ + H2O <=> 5-Carboxymethyl-2-hydroxymuconate + NADH + H+ (R04418, EC 1.2.1.60). Catalysed by 5-carboxymethyl-2-hydroxymuconic-semialdehyde dehydrogenase: amnC (CVS54_01106).
* D-Galacturonate <=> D-Tagaturonate (R01983, EC 5.3.1.12). Catalysed by glucuronate isomerase: uxaC (CVS54_03693).
* 3-Oxopropanoate <=> Acetyl-CoA. 3-Oxopropanoate + CoA + NAD+ <=> Acetyl-CoA + CO2 + NADH + H+ (R00705, EC 1.2.1.18, 1.2.1.27). Catalysed by malonate-semialdehyde dehydrogenase (acetylating) / methylmalonate-semialdehyde dehydrogenase: bauC_1 (CVS54_02725), bauC_2 (CVS54_03308).
* 3-Oxopropanoate <=> Acetyl-CoA. 3-Oxopropanoate + CoA + NADP+ <=> Acetyl-CoA + CO2 + NADPH + H+ (R00706, EC 1.2.1.18). Catalysed by malonate-semialdehyde dehydrogenase (acetylating) / methylmalonate-semialdehyde dehydrogenase: bauC_1, bauC_2.
* D-Fructose 6-phosphate <=> D-Fructose 1,6-bisphosphate. ATP + D-Fructose 6-phosphate <=> ADP + D-Fructose 1,6-bisphosphate (R00756, EC 2.7.1.11). Catalysed by ATP-dependent phosphofructokinase / diphosphate-dependent phosphofructokinase: pfp (CVS54_02188).
* Nitrite <=> Ammonia. Ammonia + 3 NAD+ + 2 H2O <=> Nitrite + 3 NADH + 3 H+ (R00787, EC 1.7.1.15). Catalysed by nitrite reductase (NADH) large subunit: nasD (CVS54_01840).
* Acetaldehyde <=> Acetate. Acetaldehyde + NAD+ + H2O <=> Acetate + NADH + H+ (R00710, EC 1.2.1.3). Catalysed by aldehyde dehydrogenase (NAD+): aldA (CVS54_01565).
* Acetaldehyde <=> Acetate. Acetaldehyde + NADP+ + H2O <=> Acetate + NADPH + H+ (R00711, EC 1.2.1.-). Catalysed by aldehyde dehydrogenase: CVS54_03796.
* Glycolate <=> Glyoxylate. Glycolate + Oxygen <=> Glyoxylate + Hydrogen peroxide (R00475, EC 1.1.3.15). Catalysed by glycolate dehydrogenase FAD-linked subunit: CVS54_01093.
* Glycolate <=> Glyoxylate. Glycolate + Acceptor <=> Glyoxylate + Reduced acceptor (R00476, EC 1.1.99.14). Catalysed by glycolate dehydrogenase FAD-linked subunit: CVS54_01093.
* (S)-Malate <=> Glyoxylate. (S)-Malate + CoA <=> Acetyl-CoA + H2O + Glyoxylate (R00472, EC 2.3.3.9). Catalysed by malate synthase: aceB (CVS54_02963).
* Pyruvate <=> Phosphoenolpyruvate. ATP + Pyruvate <=> ADP + Phosphoenolpyruvate (R00200, EC 2.7.1.40). Catalysed by pyruvate kinase: pyk (CVS54_01885).
* Pyruvate <=> Acetyl-CoA. Pyruvate + CoA + NAD+ <=> Acetyl-CoA + CO2 + NADH + H+ (R00209, EC 1.2.1.104). Catalysed by pyruvate dehydrogenase E1 component: aceE (CVS54_01728); dihydrolipoyl dehydrogenase: lpdC (CVS54_01462), pdhD (CVS54_01765); pyruvate dehydrogenase E2 component (dihydrolipoyllysine-residue acetyltransferase): aceF (CVS54_01764).
* Pyruvate + Succinate semialdehyde <=> 2,4-Dihydroxyhept-2-enedioate. Succinate semialdehyde + Pyruvate <=> 2,4-Dihydroxyhept-2-enedioate (R01647, EC 4.1.2.52). Catalysed by 4-hydroxy-2-oxoheptanedioate aldolase: hpcH (CVS54_01103).
* Succinate semialdehyde <=> Succinate. Succinate semialdehyde + NAD+ + H2O <=> Succinate + NADH + H+ (R00713, EC 1.2.1.16). Catalysed by succinate-semialdehyde dehydrogenase / glutarate-semialdehyde dehydrogenase: sad_1, gabD1, sad_2.
* Succinate semialdehyde <=> Succinate. Succinate semialdehyde + NADP+ + H2O <=> Succinate + NADPH + H+ (R00714, EC 1.2.1.16, 1.2.1.79). Catalysed by succinate-semialdehyde dehydrogenase / glutarate-semialdehyde dehydrogenase: sad_1, gabD1, sad_2.
* (S)-3-Hydroxybutanoyl-CoA <=> Acetoacetyl-CoA. (S)-3-Hydroxybutanoyl-CoA + NADP+ <=> Acetoacetyl-CoA + NADPH + H+ (R01976, EC 1.1.1.157). Catalysed by 3-hydroxybutyryl-CoA dehydrogenase: hbd.
* Oxaloacetate <=> Phosphoenolpyruvate. GTP + Oxaloacetate <=> GDP + Phosphoenolpyruvate + CO2 (R00431, EC 4.1.1.32). Catalysed by phosphoenolpyruvate carboxykinase (GTP): pckG (CVS54_02597).
* Oxaloacetate <=> Phosphoenolpyruvate. ITP + Oxaloacetate <=> IDP + Phosphoenolpyruvate + CO2 (R00726, EC 4.1.1.32). Catalysed by phosphoenolpyruvate carboxykinase (GTP): pckG.
